Terpenoid backbone biosynthesis in an organism or community that the file does not name
Subsystem of Peptostreptococcaceae_MAG_01_testmultiplegenomes (TheMEMOLab/SalmonMicrobialGenomeAtlas_SMGA), a genome-scale metabolic model of an organism or community that the file does not name. It holds 10 reactions and 5 genes.
The model file names no subsystems; reactions are grouped by the subsystem or pathway that their identifiers have in BiGG, VMH, KEGG or MetaCyc, so a group may be only a fragment of its pathway.

1. CTP 2 C Methyl D erythritol 4 phosphate cytidylyltransferase, EC 2.7.7.60
   CTP + 2-C-methyl-D-erythritol 4-phosphate => Diphosphate + 4-(cytidine 5'-diphospho)-2-C-methyl-D-erythritol  (cytosol)
   Genes: Peptostreptococcaceae_MAG_01__testmultiplegenomes.RAST.CDS.317

2. ATP 4 Cytidine 5 diphospho 2 C methyl D erythritol 2 phosphotransferase, EC 2.7.1.148
   ATP + 4-(cytidine 5'-diphospho)-2-C-methyl-D-erythritol => H+ + ADP + 2-phospho-4-(cytidine 5'-diphospho)-2-C-methyl-D-erythritol  (cytosol)
   Genes: Peptostreptococcaceae_MAG_01__testmultiplegenomes.RAST.CDS.1684

3. 2 Phospho 4 cytidine 5 diphospho 2 C methyl D erythritol CMP lyase cyclizing, EC 4.6.1.12
   2-phospho-4-(cytidine 5'-diphospho)-2-C-methyl-D-erythritol <=> CMP + 2-C-methyl-D-erythritol 2,4-cyclodiphosphate  (cytosol)
   Genes: Peptostreptococcaceae_MAG_01__testmultiplegenomes.RAST.CDS.417

4. 1 Deoxy D xylulose 5 phosphate isomeroreductase, EC 1.1.1.267
   NADP+ + 2-C-methyl-D-erythritol 4-phosphate <=> H+ + NADPH + 1-deoxy-D-xylulose 5-phosphate  (cytosol)
   Genes: Peptostreptococcaceae_MAG_01__testmultiplegenomes.RAST.CDS.395

5. dimethyallyl diphosphate NADP plus oxidoreductase, EC 1.17.1.2
   H+ + NADPH + 1-hydroxy-2-methyl-2-(E)-butenyl 4-diphosphate => H2O + NADP+ + Dimethylallyl diphosphate  (cytosol)
   Genes: unknown gene

6. GPPSYN RXN, EC 2.5.1.1
   Isopentenyl diphosphate + Dimethylallyl diphosphate => H+ + Diphosphate + Geranyl diphosphate  (cytosol)
   Genes: unknown gene

7. Geranyl diphosphate isopentenyl diphosphate geranyltrans transferase, EC 2.5.1.10
   Isopentenyl diphosphate + Geranyl diphosphate => H+ + Diphosphate + Farnesyl diphosphate  (cytosol)
   Genes: unknown gene

8. Undecaprenyl diphosphate synthase, EC 2.5.1.31
   8 Isopentenyl diphosphate + Farnesyl diphosphate => 8 H+ + 8 Diphosphate + Undecaprenyl diphosphate  (cytosol)
   Genes: unknown gene

9. 2E 6E farnesyl diphosphate isopentenyl diphosphate farnesyltranstransferase adding 4 isopentenyl units, EC 2.5.1.30
   4 Isopentenyl diphosphate + Farnesyl diphosphate => 4 H+ + 4 Diphosphate + All-trans-Heptaprenyl diphosphate  (cytosol)
   Genes: Peptostreptococcaceae_MAG_01__testmultiplegenomes.RAST.CDS.292

10. isopentenyl diphosphate NAD plus oxidoreductase, EC 1.17.1.2
   H+ + NADH + 1-hydroxy-2-methyl-2-(E)-butenyl 4-diphosphate => H2O + NAD+ + Isopentenyl diphosphate  (cytosol)
   Genes: unknown gene

Genes: Peptostreptococcaceae_MAG_01__testmultiplegenomes.RAST.CDS.317, Peptostreptococcaceae_MAG_01__testmultiplegenomes.RAST.CDS.1684, Peptostreptococcaceae_MAG_01__testmultiplegenomes.RAST.CDS.417, Peptostreptococcaceae_MAG_01__testmultiplegenomes.RAST.CDS.395, Peptostreptococcaceae_MAG_01__testmultiplegenomes.RAST.CDS.292